Fructose and mannose metabolism in [Clostridium] sp. CAG:768 (metagenomic species pangenome msp_0909)
Subsystem of Gut microbiome atlas model msp_0909, a genome-scale metabolic model of [Clostridium] sp. CAG:768 (metagenomic species pangenome msp_0909). It holds 6 reactions.
The model file names no subsystems; reactions are grouped by the subsystem or pathway that their identifiers have in BiGG, VMH, KEGG or MetaCyc, so a group may be only a fragment of its pathway.

1. D-Glucitol:NAD+ 2-oxidoreductase (rxn00634), EC 1.1.1.14, 1.1.1.15
   NAD + Sorbitol <=> NADH + H+ + D-Fructose  (cytosol)

2. D-Mannose 6-phosphate 1,6-phosphomutase (rxn01329), EC 5.4.2.8
   D-mannose-6-phosphate <=> D-Mannose1-phosphate  (cytosol)

3. GTP:alpha-D-mannose-1-phosphate guanylyltransferase (rxn00641), EC 2.7.7.13
   GTP + D-Mannose1-phosphate <=> PPi + GDP-mannose  (cytosol)

4. L-Fuculose-1-phosphate lactaldehyde-lyase (rxn01620), EC 4.1.2.17
   L-Fuculose1-phosphate <=> Glycerone-phosphate + L-Lactaldehyde  (cytosol)

5. D-Fructose 1-phosphate D-glyceraldehyde-3-phosphate-lyase (rxn01870), EC 4.1.2.13
   D-fructose-1-phosphate => Glycerone-phosphate + D-Glyceraldehyde  (cytosol)

6. GDP-L-fucose:NADP+ 4-oxidoreductase (3,5-epimerizing) (rxn03962), EC 1.1.1.271
   NADPH + H+ + GDP-4-dehydro-D-rhamnose => NADP + GDP-L-fucose  (cytosol)